One subsystem of GCF_001425485 (apachecolab/GEM-Generation-Pipeline), a genome-scale metabolic model of an organism or community that the file does not name: 3 reactions and 2 genes.
The model file names no subsystems; reactions are grouped by the subsystem or pathway that their identifiers have in BiGG, VMH, KEGG or MetaCyc, so a group may be only a fragment of its pathway.

- 5-Dehydro-4-deoxy-D-glucarate + H+ => 2 5 Dioxopentanoate + CO2 + H2O in the cytosol. 5 dehydro 4 deoxyglucarate dehydratase   decarboxylating, no gene assigned.
- 2 5 Dioxopentanoate + H2O + Nicotinamide adenine dinucleotide phosphate <=> 2-Oxoglutarate + 2 H+ + Nicotinamide adenine dinucleotide phosphate - reduced in the cytosol. Ketoglutarate semialdehyde dehydrogenase, encoded by WP_056699126.1.
- 2,5-diketo-D-gluconate + H+ + Nicotinamide adenine dinucleotide phosphate - reduced => 2-Dehydro-D-gluconate + Nicotinamide adenine dinucleotide phosphate in the cytosol. 2 5 diketo D gluconate reductase, encoded by WP_056698026.1.

Subsystem: Alternate Carbon, Ascorbate and Aldarate Metabolism